# Bacterial secretion system - Blochmannia endosymbiont of Polyrhachis (Hedomyrma) turneri 675
KEGG pathway bed03070
Organism: Blochmannia endosymbiont of Polyrhachis (Hedomyrma) turneri 675 (Prokaryotes > Bacteria > Enterobacteria > Blochmanniella)
The steps and any description are KEGG's general ones. This genome's genes are matched to them by orthology.
Class: Environmental Information Processing > Membrane transport

[Genes]
- secE (BTURN675_562): preprotein translocase subunit SecE [K03073]
- secG (BTURN675_096): Protein-export membrane protein SecG [K03075]
- secY (BTURN675_205): Protein translocase subunit SecY [K03076]
- yajC (BTURN675_224): UPF0092 membrane protein yajC [K03210]
- yidC (BTURN675_012): Membrane protein insertase YidC [K03217]
- secA (BTURN675_142): Protein translocase subunit SecA [K03070; EC 7.4.2.8]
- ftsY (BTURN675_630): Signal recognition particle receptor FtsY [K03110]
- ffh (BTURN675_167): signal recognition particle protein [K03106; EC 3.6.5.4]
